AGORA2 Escherichia coli APEC O78: Thiamine metabolism
Organism: Escherichia coli APEC O78
15 reactions and 22 genes.

- 5-amino-1-(5-phospho-D-ribosyl)imidazole + H2O -> 4-Amino-5-hydroxymethyl-2-methylpyrimidine + glycolaldehyde + 0.5 O2 + phosphate in the cytosol. 4-amino-5-hydroxymethyl-2-methylpyrimidine synthetase, encoded by APECO78_RS00770.
- 4-Amino-5-hydroxymethyl-2-methylpyrimidine + ATP -> 4-Amino-2-methyl-5-phosphomethylpyrimidine + ADP + H+ in the cytosol. hydroxymethylpyrimidine kinase (ATP) (EC 2.7.1.49), encoded by APECO78_RS14815.
- 4-Amino-2-methyl-5-phosphomethylpyrimidine + ATP -> 2-Methyl-4-amino-5-hydroxymethylpyrimidine diphosphate + ADP in the cytosol. phosphomethylpyrimidine kinase (EC 2.7.4.7), encoded by 1274814.3.2918_18.peg.
- 2-Methyl-4-amino-5-hydroxymethylpyrimidine diphosphate + 4-Methyl-5-(2-phosphoethyl)-thiazole + H+ -> Diphosphate + Thiamin monophosphate in the cytosol. thiamine-phosphate diphosphorylase (EC 2.5.1.3), encoded by APECO78_RS00765.
- H2O + Thiamin monophosphate -> phosphate + Thiamin in the cytosol. Thiamin Phosphatase (EC 3.1.3.1, 3.1.3.100, 3.1.3.2), no gene assigned.
- ATP + Thiamin -> ADP + H+ + Thiamin monophosphate in the cytosol. thiamine kinase (EC 2.7.1.89), encoded by WP_001116566.1 or APECO78_RS09890.
- ATP + Thiamin monophosphate -> ADP + Thiamine diphosphate in the cytosol. thiamine-phosphate kinase (EC 2.7.4.16), encoded by WP_000742089.1 or APECO78_RS05800.
- 2-Methyl-4-amino-5-hydroxymethylpyrimidine diphosphate + 4-Methyl-5-[2-(phosphonooxy)ethyl]-1,3-thiazole-2-carboxylate + 2 H+ <-> CO2 + Diphosphate + Thiamin monophosphate in the cytosol. Thiamine-phosphate diphosphorylase, encoded by 1274814.3.146_5.peg.
- H2O + Thiamin -> 4-Amino-5-hydroxymethyl-2-methylpyrimidine + 4-Methyl-5-(2-hydroxyethyl)-thiazole + H+ in the cytosol. thiaminase (EC 3.5.99.2), encoded by WP_000766900.1 or APECO78_RS07160 or WP_001237072.1.
- 4-Methyl-5-(2-hydroxyethyl)-thiazole + ATP -> 4-Methyl-5-(2-phosphoethyl)-thiazole + ADP + H+ in the cytosol. hydroxyethylthiazole kinase (EC 2.7.1.50), encoded by APECO78_RS14820 or WP_001195605.1.
- 5-amino-1-(5-phospho-D-ribosyl)imidazole + H2O + NAD+ -> 4-Amino-2-methyl-5-phosphomethylpyrimidine + 2 Formate + 3 H+ + NADH in the cytosol. 4-amino-2-methyl-5-phosphomethylpyrimidine synthetase, no gene assigned.
- 5-amino-1-(5-phospho-D-ribosyl)imidazole + S-Adenosyl-L-methionine -> 4-Amino-2-methyl-5-phosphomethylpyrimidine + carbon monoxide + 5-Deoxyadenosine + Formate + 2 H+ + L-methionine in the cytosol. 4-amino-2-methyl-5-phosphomethylpyrimidine synthetase, encoded by 1274814.3.147_16.peg.
- Adenylyl-[ThiS protein] + S-sulfanylcysteine-[IscS protein] + NADPH <-> AMP + HS-[IscS protein] + NADP+ + Thiocarboxy-[ThiS protein] in the cytosol. tRNA uracil 4-sulfurtransferase, encoded by 1274814.3.1151_21.peg.
- 1-deoxy-D-xylulose 5-phosphate + Iminoglycine + Thiocarboxy-[ThiS protein] <-> 2-[(2R,5Z)-2-Carboxy-4-methylthiazol-5(2H)-ylidene]ethyl phosphate + 2 H2O + H+ + [ThiS protein] in the cytosol. Thiazole synthase, encoded by 1274814.3.143.peg.
- ATP + L-cysteine + 1-deoxy-D-xylulose 5-phosphate + L-tyrosine -> 4-Hydroxy-benzyl alcohol + 4-Methyl-5-(2-phosphoethyl)-thiazole + L-alanine + AMP + CO2 + H2O + H+ + Diphosphate in the cytosol. thiazole phosphate synthesis, encoded by WP_000144575.1 and unknown genes and APECO78_RS00760 and (APECO78_RS00755 or WP_001166230.1) and APECO78_RS00750.

Genes: APECO78_RS00770, 1274814.3.147_16.peg, 1274814.3.143.peg, APECO78_RS14820, WP_001195605.1, APECO78_RS14815, 1274814.3.2918_18.peg, 1274814.3.1151_21.peg, WP_000144575.1, APECO78_RS00760, APECO78_RS00755, WP_001166230.1, APECO78_RS00750, WP_001116566.1, APECO78_RS09890, WP_000766900.1, APECO78_RS07160, WP_001237072.1, WP_000742089.1, APECO78_RS05800, APECO78_RS00765, 1274814.3.146_5.peg